One subsystem of Model Exported from COBRA Toolbox (hongzhonglu/yeast_GEM_multi_omics_analysis), a genome-scale metabolic model of Saccharomyces cerevisiae S288C: 27 reactions and 3 genes.

1. 1D-myo-inositol 1-phosphate transport
   1D-myo-inositol 1-phosphate (s_0127) ⇌ 1D-myo-inositol 1-phosphate (s_0126)  (cytoplasm)

2. ADP transport
   ADP (s_0394) ⇌ ADP (s_0395)  (cytoplasm)

3. ATP transport
   ATP (s_0434) ⇌ ATP (s_0435)  (cytoplasm)

4. CO2 transport
   carbon dioxide (s_0456) ⇌ carbon dioxide (s_0457)  (cytoplasm)

5. coenzyme A transport
   coenzyme A (s_0529) ⇌ coenzyme A (s_0530)  (cytoplasm)

6. dolichol phosphate transport
   dolichyl phosphate (s_0645) ⇌ dolichyl phosphate (s_0646)  (cytoplasm)

7. ergosta-5,6,22,24,(28)-tetraen-3beta-ol transport
   ergosta-5,7,22,24(28)-tetraen-3beta-ol (s_0662) ⇌ ergosta-5,7,22,24(28)-tetraen-3beta-ol (s_0663)  (cytoplasm)

8. ergosterol transport
   ergosterol (s_0667) ⇌ ergosterol (s_0666)  (cytoplasm)

9. H+ diffusion
   H+ (s_0794) ⇌ H+ (s_0795)  (cytoplasm)

10. hexacosanoyl-CoA transport
   hexacosanoyl-CoA (s_0816) ⇌ hexacosanoyl-CoA (s_0817)  (cytoplasm)

11. mannan transport
   mannan (s_1107) ⇌ mannan (s_1108)  (cytoplasm)

12. NADP(+) transport
   NADP(+) (s_1207) ⇌ NADP(+) (s_1208)  (cytoplasm)

13. NADPH transport
   NADPH (s_1212) ⇌ NADPH (s_1213)  (cytoplasm)

14. O2 transport
   oxygen (s_1275) ⇌ oxygen (s_1276)  (cytoplasm)

15. palmitoyl-CoA transport
   palmitoyl-CoA (s_1302) ⇌ palmitoyl-CoA (s_1303)  (cytoplasm)

16. squalene transport
   squalene (s_1447) ⇌ squalene (s_1448)  (cytoplasm)

17. squalene-2,3-epoxide transport
   (S)-2,3-epoxysqualene (s_0038) ⇌ (S)-2,3-epoxysqualene (s_0037)  (cytoplasm)

18. tetracosanoyl-CoA transport
   tetracosanoyl-CoA (s_1479) ⇌ tetracosanoyl-CoA (s_1480)  (cytoplasm)

19. water diffusion
   H2O (s_0803) ⇌ H2O (s_0804)  (cytoplasm)
   Genes: AQY2 or AQY1

20. long-chain base transport
   long-chain base backbone (s_3726) → long-chain base backbone (s_3727)  (cytoplasm)
   Note: pseudo-reaction part of the SLIMEr formalism (PR #112); units in mg/gDWh

21. long-chain base phosphate transport
   long-chain base phosphate backbone (s_3728) → long-chain base phosphate backbone (s_3729)  (cytoplasm)
   Note: pseudo-reaction part of the SLIMEr formalism (PR #112); units in mg/gDWh

22. Manganese-transporting ATPase 1 (EC 3.6.3.-)
   ATP + H2O + Mn(2+) ⇌ ADP + H+ + phosphate + Mn(2+)  (cytoplasm)
   Genes: SPF1
   Note: added after new annotation (PR #142)

23. acetate transport
   acetate (s_0362) ⇌ acetate (s_0363)  (cytoplasm)

24. O-phosphoethanolamine transport
   H+ (s_0794) + O-phosphoethanolamine (s_1239) ⇌ H+ (s_0795) + O-phosphoethanolamine (s_1240)  (cytoplasm)

25. UMP transport
   UMP (s_1545) ⇌ UMP (s_3781)  (cytoplasm)

26. glutathione transport
   glutathione (s_0750) ⇌ glutathione (s_3831)  (cytoplasm)

27. UDP-D-glucose transport
   UDP-D-glucose (s_1543) ⇌ UDP-D-glucose (s_4015)  (cytoplasm)

Subsystem: Transport [c, er]